One subsystem of AGORA2 Blautia nov ERR2230116, a genome-scale metabolic model of Blautia nov ERR2230116, version 2.01: 13 reactions and 19 genes.

1. Adenosylhomocysteinase, EC 3.3.1.1
   S-Adenosyl-L-homocysteine + H2O ⇌ Adenosine + L-homocysteine  (cytosol)
   Genes: ERR2230116.contigs.RAST.CDS.1463

2. O-Acetyl-L-homoserine acetate-lyase, EC 2.5.1.49
   O-Acetyl-L-homoserine + Reduced thioredoxin + thiosulfate(2-) ⇌ Acetate + H+ + L-homocysteine + Sulfite + Oxidized thioredoxin  (cytosol)
   Genes: ERR2230116.contigs.RAST.CDS.1908 or ERR2230116.contigs.RAST.CDS.1742 or ERR2230116.contigs.RAST.CDS.2779 or ERR2230116.contigs.RAST.CDS.2749 or ERR2230116.contigs.RAST.CDS.372

3. cysteine synthase (Thiosulfate), EC 2.5.1.47
   O-Acetyl-L-serine + Reduced thioredoxin + thiosulfate(2-) ⇌ Acetate + L-cysteine + H+ + Sulfite + Oxidized thioredoxin  (cytosol)
   Genes: ERR2230116.contigs.RAST.CDS.1915

4. 5-MethyltetrahydrofolateL-homocysteine S-methyltransferase, EC 2.1.1.13
   5-Methyltetrahydrofolate + L-homocysteine ⇌ H+ + L-methionine + 5,6,7,8-Tetrahydrofolate  (cytosol)
   Genes: ERR2230116.contigs.RAST.CDS.2718 or ERR2230116.contigs.RAST.CDS.592 or ERR2230116.contigs.RAST.CDS.593

5. Methionine Adenosyltransferase, EC 2.5.1.6
   ATP + H2O + L-methionine → S-Adenosyl-L-methionine + phosphate + Diphosphate  (cytosol)
   Genes: ERR2230116.contigs.RAST.CDS.185

6. S-adenosylhomocysteine nucleosidase reversible, EC 3.2.2.9
   S-Adenosyl-L-homocysteine + H2O ⇌ Adenine + S-Ribosyl-L-homocysteine  (cytosol)
   Genes: (ERR2230116.contigs.RAST.CDS.2976 or ERR2230116.contigs.RAST.CDS.2080) and (ERR2230116.contigs.RAST.CDS.2976 or ERR2230116.contigs.RAST.CDS.2080)

7. S-ribosylhomocysteine cleavage enzyme, EC 4.4.1.21
   S-Ribosyl-L-homocysteine → 4,5-dihydroxy-2,3-pentanedione + L-homocysteine  (cytosol)
   Genes: ERR2230116.contigs.RAST.CDS.3368

8. O-acetylhomoserine (thiol)-lyase, EC 2.5.1.49
   O-Acetyl-L-homoserine + Hydrogen sulfide → Acetate + H+ + L-homocysteine  (cytosol)
   Genes: ERR2230116.contigs.RAST.CDS.1908 or ERR2230116.contigs.RAST.CDS.1742 or ERR2230116.contigs.RAST.CDS.2779 or ERR2230116.contigs.RAST.CDS.2749 or ERR2230116.contigs.RAST.CDS.372

9. homoserine O-succinyltransferase, EC 2.3.1.46
   L-homoserine + Succinyl-CoA → CoA + O-Succinyl-L-homoserine  (cytosol)
   Genes: ERR2230116.contigs.RAST.CDS.3335 or ERR2230116.contigs.RAST.CDS.3320

10. O-succinylhomoserine lyase (H2S), irreversible, EC 4.2.99.9
   Hydrogen sulfide + O-Succinyl-L-homoserine → H+ + L-homocysteine + Succinate  (cytosol)
   Genes: ERR2230116.contigs.RAST.CDS.1908 or ERR2230116.contigs.RAST.CDS.1742 or ERR2230116.contigs.RAST.CDS.2779 or ERR2230116.contigs.RAST.CDS.2749 or ERR2230116.contigs.RAST.CDS.372

11. Serine acetyltransferase (EC 2.3.1.30)
   Acetyl-CoA + L-serine → O-Acetyl-L-serine + CoA  (cytosol)
   Genes: ERR2230116.contigs.RAST.CDS.1494

12. cysteine synthase, EC 2.5.1.47
   O-Acetyl-L-serine + Hydrogen sulfide → Acetate + L-cysteine + H+  (cytosol)
   Genes: ERR2230116.contigs.RAST.CDS.1915

13. L-Serine Ammonia-Lyase Ec:4.3.1.17
   L-serine → Ammonium + Pyruvate  (cytosol)
   Genes: ERR2230116.contigs.RAST.CDS.2314 and ERR2230116.contigs.RAST.CDS.2313

Subsystem: Methionine and cysteine metabolism